test (arendma/Crekapp): Transport, mitochondria (part 1 of 2)
Organism: an organism or community that the file does not name
248 reactions and 72 genes.

1. CO2 transport, mitochondrial (CO2tm)
   CO2 [cytosol] => CO2 [mitochondria]

2. CoA transporter (COAtm)
   CoA [cytosol] => CoA [mitochondria]

3. FADH2 transport, mitochondria (FADH2tm)
   FADH2 [cytosol] => FADH2 [mitochondria]

4. FAD transport by free diffusion, mitochondria (FADtm)
   FAD [cytosol] => FAD [mitochondria]

5. hydrogen peroxide transport via diffusion, mitochondria (H2O2tm)
   Hydrogen peroxide [cytosol] => Hydrogen peroxide [mitochondria]

6. H2O transport, mitochondrial (H2Otm)
   H2O [cytosol] => H2O [mitochondria]
   Genes: Q5VLJ9 or A0A2K3CPK8

7. Na+/H+ antiporter, mitochondrial (NA1Htm)
   H+ [mitochondria] + Sodium [cytosol] => H+ [cytosol] + Sodium [mitochondria]
   Genes: A0A2K3CUH4 or A0A2K3DEJ2

8. Voltage-sensitive Na+ channel, mitochondrial (NA1tm)
   Sodium [cytosol] => Sodium [mitochondria]
   Genes: A0A2K3CTS2

9. nad transport, mitochondrial (NADtm)
   NAD+ [cytosol] => NAD+ [mitochondria]

10. ammonia transport, mitochondria (NH4tm)
   H+ [cytosol] + Ammonium [cytosol] => H+ [mitochondria] + Ammonium [mitochondria]
   Genes: A8HSA2 or Q6QBS6 or A0A2K3DWA2 or A0A2K3DW97 or A0A2K3DLL1 or A8J1H0 or A0A2K3CYM0 or A0A2K3DQF8 or Q6QBS7

11. O2 transport (diffusion) (O2tmr)
   O2 [cytosol] => O2 [mitochondria]

12. Phosphate carrier, mitochondrial (PIcm)
   Phosphate [cytosol] => Phosphate [mitochondria]
   Genes: Q84X74

13. Pi:Na+ symporter, mitochondrial (PINA1tm)
   Sodium [cytosol] + Phosphate [cytosol] => Sodium [mitochondria] + Phosphate [mitochondria]
   Genes: A0A2K3CVV6 or A0A2K3CVU6 or A0A2K3D267 or Q8LP68 or A8J0U1 or A0A2K3E3U8 or A8JH07 or Q8LP67 or A8J0U2

14. phosphate transport, mitochondrial (PItm)
   H+ [cytosol] + Phosphate [cytosol] => H+ [mitochondria] + Phosphate [mitochondria]
   Genes: Q8LP69 or A8ISD7 or Q8LP71

15. udp intracellular transport, mitochondria (UDPtm)
   UDP [cytosol] => UDP [mitochondria]

16. efflux pump for O-acetylserine, mitochondria (ACSERtmi)
   O-Acetyl-L-serine [mitochondria] => O-Acetyl-L-serine [cytosol]
   Genes: A0A2K3D2R8

17. ADP/ATP transporter, mitochondrial (ATP_3h_tm)
   ADP [mitochondria] + ATP [cytosol] + 3 H+ [mitochondria] => ADP [cytosol] + ATP [mitochondria] + 3 H+ [cytosol]
   Genes: A0A2K3DRI1 or A8J1B6 or A0A2K3DD93

18. formate transport out via proton symport, mitochondrial (FORtmi)
   Formate [mitochondria] + H+ [mitochondria] => Formate [cytosol] + H+ [cytosol]
   Genes: A8HPB4 or A0A2K3DTF1 or Q6IYG4

19. Vacuolar amino acid transporter (gln-L), mitochondrial (GLNtm)
   L-Glutamine [cytosol] + H+ [cytosol] => L-Glutamine [mitochondria] + H+ [mitochondria]
   Genes: A0A2K3CZQ4

20. hco3 transport, mitochondria (HCO3_h_tmi)
   H+ [cytosol] + Bicarbonate [cytosol] => H+ [mitochondria] + Bicarbonate [mitochondria]

21. nadh transport, mitochondrial (NADHtm)
   NADH [cytosol] => NADH [mitochondria]

22. putrecine:proton symporter (irreversible), mitochondria (PTRCtmi)
   H+ [cytosol] + Putrescine [cytosol] => H+ [mitochondria] + Putrescine [mitochondria]
   Genes: A0A2K3DQH7

23. L-Galactono-1,4-lactone transport, mitochondrial (GALTLtm)
   L-Galactono-1,4-lactone [cytosol] + H+ [cytosol] => L-Galactono-1,4-lactone [mitochondria] + H+ [mitochondria]

24. CO2 transport, mitochondrial (reversible) (CO2tm_REV)
   CO2 [mitochondria] => CO2 [cytosol]

25. CoA transporter (reversible) (COAtm_REV)
   CoA [mitochondria] => CoA [cytosol]

26. FADH2 transport, mitochondria (reversible) (FADH2tm_REV)
   FADH2 [mitochondria] => FADH2 [cytosol]

27. FAD transport by free diffusion, mitochondria (reversible) (FADtm_REV)
   FAD [mitochondria] => FAD [cytosol]

28. hydrogen peroxide transport via diffusion, mitochondria (reversible) (H2O2tm_REV)
   Hydrogen peroxide [mitochondria] => Hydrogen peroxide [cytosol]

29. H2O transport, mitochondrial (reversible) (H2Otm_REV)
   H2O [mitochondria] => H2O [cytosol]
   Genes: Q5VLJ9 or A0A2K3CPK8

30. Na+/H+ antiporter, mitochondrial (reversible) (NA1Htm_REV)
   H+ [cytosol] + Sodium [mitochondria] => H+ [mitochondria] + Sodium [cytosol]
   Genes: A0A2K3CUH4 or A0A2K3DEJ2

31. Voltage-sensitive Na+ channel, mitochondrial (reversible) (NA1tm_REV)
   Sodium [mitochondria] => Sodium [cytosol]
   Genes: A0A2K3CTS2

32. nad transport, mitochondrial (reversible) (NADtm_REV)
   NAD+ [mitochondria] => NAD+ [cytosol]

33. ammonia transport, mitochondria (reversible) (NH4tm_REV)
   H+ [mitochondria] + Ammonium [mitochondria] => H+ [cytosol] + Ammonium [cytosol]
   Genes: A8HSA2 or Q6QBS6 or A0A2K3DWA2 or A0A2K3DW97 or A0A2K3DLL1 or A8J1H0 or A0A2K3CYM0 or A0A2K3DQF8 or Q6QBS7

34. O2 transport (diffusion) (reversible) (O2tmr_REV)
   O2 [mitochondria] => O2 [cytosol]

35. Phosphate carrier, mitochondrial (reversible) (PIcm_REV)
   Phosphate [mitochondria] => Phosphate [cytosol]
   Genes: Q84X74

36. Pi:Na+ symporter, mitochondrial (reversible) (PINA1tm_REV)
   Sodium [mitochondria] + Phosphate [mitochondria] => Sodium [cytosol] + Phosphate [cytosol]
   Genes: A0A2K3CVV6 or A0A2K3CVU6 or A0A2K3D267 or Q8LP68 or A8J0U1 or A0A2K3E3U8 or A8JH07 or Q8LP67 or A8J0U2

37. phosphate transport, mitochondrial (reversible) (PItm_REV)
   H+ [mitochondria] + Phosphate [mitochondria] => H+ [cytosol] + Phosphate [cytosol]
   Genes: Q8LP69 or A8ISD7 or Q8LP71

38. udp intracellular transport, mitochondria (reversible) (UDPtm_REV)
   UDP [mitochondria] => UDP [cytosol]

39. Na+-translocating F-type ATPase, mitochondrial (arm) (arm_NA1ATPasem)
   ATP + H2O + Sodium => pmet_NA1ATPasem  (mitochondria)
   Genes: (A8IQU3 and A0A2K3D909) or (A8IQU3 and A0A2K3D914) or (A8IQU3 and Q96550)

40. Na+-translocating F-type ATPase, mitochondrial (No1) (NA1ATPasemNo1)
   3.3307e-06 prot_A8IQU3 [cytosol] + 3.3307e-06 prot_A0A2K3D909 [cytosol] + pmet_NA1ATPasem [mitochondria] => ADP [mitochondria] + H+ [mitochondria] + Sodium [cytosol] + Phosphate [mitochondria]
   Genes: A8IQU3 and A0A2K3D909

41. Na+-translocating F-type ATPase, mitochondrial (No2) (NA1ATPasemNo2)
   3.3307e-06 prot_A8IQU3 [cytosol] + 3.3307e-06 prot_A0A2K3D914 [cytosol] + pmet_NA1ATPasem [mitochondria] => ADP [mitochondria] + H+ [mitochondria] + Sodium [cytosol] + Phosphate [mitochondria]
   Genes: A8IQU3 and A0A2K3D914

42. Na+-translocating F-type ATPase, mitochondrial (No3) (NA1ATPasemNo3)
   3.3307e-06 prot_A8IQU3 [cytosol] + 3.3307e-06 prot_Q96550 [cytosol] + pmet_NA1ATPasem [mitochondria] => ADP [mitochondria] + H+ [mitochondria] + Sodium [cytosol] + Phosphate [mitochondria]
   Genes: A8IQU3 and Q96550

43. reduced glutathione transport via diffusion, mitchondria (GTHRDtm)
   Reduced glutathione [cytosol] => Reduced glutathione [mitochondria]

44. reduced glutathione transport via diffusion, mitchondria (reversible) (GTHRDtm_REV)
   Reduced glutathione [mitochondria] => Reduced glutathione [cytosol]

45. 1-Aminocyclopropane-1-carboxylate transport, mitochondria (1ACPCtm)
   1-Aminocyclopropane-1-carboxylate [cytosol] => 1-Aminocyclopropane-1-carboxylate [mitochondria]

46. 1-Aminocyclopropane-1-carboxylate transport, mitochondria (reversible) (1ACPCtm_REV)
   1-Aminocyclopropane-1-carboxylate [mitochondria] => 1-Aminocyclopropane-1-carboxylate [cytosol]

47. 2,3-Dihydroxy-3-methylbutanoate transport, mitochondria (23DHMBtm)
   (R)-2,3-Dihydroxy-3-methylbutanoate [cytosol] => (R)-2,3-Dihydroxy-3-methylbutanoate [mitochondria]

48. 2,3-Dihydroxy-3-methylbutanoate transport, mitochondria (reversible) (23DHMBtm_REV)
   (R)-2,3-Dihydroxy-3-methylbutanoate [mitochondria] => (R)-2,3-Dihydroxy-3-methylbutanoate [cytosol]

49. 2-Dehydropantoate transport, mitochondria (2DHPtm)
   2-Dehydropantoate [cytosol] => 2-Dehydropantoate [mitochondria]

50. 2-Dehydropantoate transport, mitochondria (reversible) (2DHPtm_REV)
   2-Dehydropantoate [mitochondria] => 2-Dehydropantoate [cytosol]

51. glycerate transport, mitochondria (2PGtm)
   D-Glycerate 2-phosphate [cytosol] => D-Glycerate 2-phosphate [mitochondria]

52. glycerate transport, mitochondria (reversible) (2PGtm_REV)
   D-Glycerate 2-phosphate [mitochondria] => D-Glycerate 2-phosphate [cytosol]

53. 3-(4-hydroxyphenyl)pyruvate mitochondrial transport via proton symport (34HPPt2m)
   3-(4-Hydroxyphenyl)pyruvate [cytosol] + H+ [cytosol] => 3-(4-Hydroxyphenyl)pyruvate [mitochondria] + H+ [mitochondria]

54. 3-(4-hydroxyphenyl)pyruvate mitochondrial transport via proton symport (reversible) (34HPPt2m_REV)
   3-(4-Hydroxyphenyl)pyruvate [mitochondria] + H+ [mitochondria] => 3-(4-Hydroxyphenyl)pyruvate [cytosol] + H+ [cytosol]

55. 3-Methyl-2-oxopentanoate transport, diffusion, mitochondria (3MOPtm)
   (S)-3-Methyl-2-oxopentanoate [cytosol] => (S)-3-Methyl-2-oxopentanoate [mitochondria]

56. 3-Methyl-2-oxopentanoate transport, diffusion, mitochondria (reversible) (3MOPtm_REV)
   (S)-3-Methyl-2-oxopentanoate [mitochondria] => (S)-3-Methyl-2-oxopentanoate [cytosol]

57. 4-aminobutanoate transport via diffusion, mitochondria (4ABUTtm)
   4-Aminobutanoate [cytosol] => 4-Aminobutanoate [mitochondria]

58. 4-aminobutanoate transport via diffusion, mitochondria (reversible) (4ABUTtm_REV)
   4-Aminobutanoate [mitochondria] => 4-Aminobutanoate [cytosol]

59. Gamma-aminobutyric acid permease, mitochondrial (4ABUTtmi)
   4-Aminobutanoate [cytosol] + H+ [cytosol] => 4-Aminobutanoate [mitochondria] + H+ [mitochondria]
   Genes: A0A2K3DUN3

60. Glutamate:gamma-aminobutyrate antiporter, mitochondrial irreversible (GLU4ABUTtmi)
   4-Aminobutanoate [cytosol] + L-Glutamate [mitochondria] => 4-Aminobutanoate [mitochondria] + L-Glutamate [cytosol]
   Genes: A0A2K3DQH7

61. Glutamate:Na+ symporter, mitochondrial (GLUNA1tm)
   L-Glutamate [cytosol] + Sodium [cytosol] => L-Glutamate [mitochondria] + Sodium [mitochondria]
   Genes: A0A2K3DBK5 or A0A2K3DBJ7

62. Glutamate:Na+ symporter, mitochondrial (reversible) (GLUNA1tm_REV)
   L-Glutamate [mitochondria] + Sodium [mitochondria] => L-Glutamate [cytosol] + Sodium [cytosol]
   Genes: A0A2K3DBK5 or A0A2K3DBJ7

63. Amino acid transporter (glu-L), mitochondrial (GLUtm)
   L-Glutamate [cytosol] + H+ [cytosol] => L-Glutamate [mitochondria] + H+ [mitochondria]
   Genes: A0A2K3DMY8

64. Amino acid transporter (glu-L), mitochondrial (reversible) (GLUtm_REV)
   L-Glutamate [mitochondria] + H+ [mitochondria] => L-Glutamate [cytosol] + H+ [cytosol]
   Genes: A0A2K3DMY8

65. 4-Methyl-2-oxopentanoate transport via diffusion, mitochondria (4MOPtm)
   4-Methyl-2-oxopentanoate [cytosol] => 4-Methyl-2-oxopentanoate [mitochondria]

66. 4-Methyl-2-oxopentanoate transport via diffusion, mitochondria (reversible) (4MOPtm_REV)
   4-Methyl-2-oxopentanoate [mitochondria] => 4-Methyl-2-oxopentanoate [cytosol]

67. 5-Formyltetrahydrofolate uptake carrier, mitochondria (5FTHFtm)
   5-Formyltetrahydrofolate [cytosol] + H+ [cytosol] => 5-Formyltetrahydrofolate [mitochondria] + H+ [mitochondria]
   Genes: A0A2K3E5B8

68. 5-Formyltetrahydrofolate uptake carrier, mitochondria (reversible) (5FTHFtm_REV)
   5-Formyltetrahydrofolate [mitochondria] + H+ [mitochondria] => 5-Formyltetrahydrofolate [cytosol] + H+ [cytosol]
   Genes: A0A2K3E5B8

69. 5-Methylthioadenosine transport via diffusion, mitochondria (5MTAtm)
   5-Methylthioadenosine [cytosol] => 5-Methylthioadenosine [mitochondria]

70. 5-Methylthioadenosine transport via diffusion, mitochondria (reversible) (5MTAtm_REV)
   5-Methylthioadenosine [mitochondria] => 5-Methylthioadenosine [cytosol]

71. Acetoacetate transport via diffusion, mitochondria (ACACtm)
   Acetoacetate [cytosol] => Acetoacetate [mitochondria]

72. Acetoacetate transport via diffusion, mitochondria (reversible) (ACACtm_REV)
   Acetoacetate [mitochondria] => Acetoacetate [cytosol]

73. Acetyl-CoA:CoA antiporter, mitochondrial (ACCOAtm)
   Acetyl-CoA [cytosol] + CoA [mitochondria] => Acetyl-CoA [mitochondria] + CoA [cytosol]
   Genes: A0A2K3DKG2

74. Acetyl-CoA:CoA antiporter, mitochondrial (reversible) (ACCOAtm_REV)
   Acetyl-CoA [mitochondria] + CoA [cytosol] => Acetyl-CoA [cytosol] + CoA [mitochondria]
   Genes: A0A2K3DKG2

75. acetate transport, mitochondrial (ACtm)
   Acetate [cytosol] => Acetate [mitochondria]

76. acetate transport, mitochondrial (reversible) (ACtm_REV)
   Acetate [mitochondria] => Acetate [cytosol]

77. Equilibrative nucleoside transporter, mitochondrial (ADNtm)
   Adenosine [cytosol] => Adenosine [mitochondria]
   Genes: A0A2K3CW88

78. Equilibrative nucleoside transporter, mitochondrial (reversible) (ADNtm_REV)
   Adenosine [mitochondria] => Adenosine [cytosol]
   Genes: A0A2K3CW88

79. 2-oxoglutarate transport to mitochondriat by sodium-ion symport (AKG_na_tm)
   2-Oxoglutarate [cytosol] + Sodium [cytosol] => 2-Oxoglutarate [mitochondria] + Sodium [mitochondria]

80. Dicarboxylate/tricarboxylate carrier (mal:akg), mitochondrial (MALAKGtm)
   2-Oxoglutarate [mitochondria] + L-Malate [cytosol] => 2-Oxoglutarate [cytosol] + L-Malate [mitochondria]
   Genes: A0A2K3CVN0

81. Dicarboxylate/tricarboxylate carrier (akg:cit), mitochondrial (AKGCITtm)
   2-Oxoglutarate [cytosol] + Citrate [mitochondria] => 2-Oxoglutarate [mitochondria] + Citrate [cytosol]
   Genes: A0A2K3CVN0

82. Dicarboxylate/tricarboxylate carrier (oaa:akg), mitochondrial (OAAAKGtm)
   2-Oxoglutarate [mitochondria] + Oxaloacetate [cytosol] => 2-Oxoglutarate [cytosol] + Oxaloacetate [mitochondria]
   Genes: A0A2K3CVN0

83. Dicarboxylate/tricarboxylate carrier (akg:icit), mitochondrial (AKGICITtm)
   2-Oxoglutarate [cytosol] + Isocitrate [mitochondria] => 2-Oxoglutarate [mitochondria] + Isocitrate [cytosol]
   Genes: A0A2K3CVN0

84. 2-oxoglutarate transport to mitochondriat by sodium-ion symport (reversible) (AKG_na_tm_REV)
   2-Oxoglutarate [mitochondria] + Sodium [mitochondria] => 2-Oxoglutarate [cytosol] + Sodium [cytosol]

85. Dicarboxylate/tricarboxylate carrier (mal:akg), mitochondrial (reversible) (MALAKGtm_REV)
   2-Oxoglutarate [cytosol] + L-Malate [mitochondria] => 2-Oxoglutarate [mitochondria] + L-Malate [cytosol]
   Genes: A0A2K3CVN0

86. Dicarboxylate/tricarboxylate carrier (akg:cit), mitochondrial (reversible) (AKGCITtm_REV)
   2-Oxoglutarate [mitochondria] + Citrate [cytosol] => 2-Oxoglutarate [cytosol] + Citrate [mitochondria]
   Genes: A0A2K3CVN0

87. Dicarboxylate/tricarboxylate carrier (oaa:akg), mitochondrial (reversible) (OAAAKGtm_REV)
   2-Oxoglutarate [cytosol] + Oxaloacetate [mitochondria] => 2-Oxoglutarate [mitochondria] + Oxaloacetate [cytosol]
   Genes: A0A2K3CVN0

88. Dicarboxylate/tricarboxylate carrier (akg:icit), mitochondrial (reversible) (AKGICITtm_REV)
   2-Oxoglutarate [mitochondria] + Isocitrate [cytosol] => 2-Oxoglutarate [cytosol] + Isocitrate [mitochondria]
   Genes: A0A2K3CVN0

89. Dicarboxylate/tricarboxylate carrier (cit:icit), mitochondrial (CITICITtm)
   Citrate [cytosol] + Isocitrate [mitochondria] => Citrate [mitochondria] + Isocitrate [cytosol]
   Genes: A0A2K3CVN0

90. Dicarboxylate/tricarboxylate carrier (mal:cit), mitochondrial (MALCITtm)
   Citrate [mitochondria] + L-Malate [cytosol] => Citrate [cytosol] + L-Malate [mitochondria]
   Genes: A0A2K3CVN0

91. Dicarboxylate/tricarboxylate carrier (mal:cit), mitochondrial (reversible) (MALCITtm_REV)
   Citrate [cytosol] + L-Malate [mitochondria] => Citrate [mitochondria] + L-Malate [cytosol]
   Genes: A0A2K3CVN0

92. Dicarboxylate/tricarboxylate carrier (oaa:cit), mitochondrial (OAACITtm)
   Citrate [mitochondria] + Oxaloacetate [cytosol] => Citrate [cytosol] + Oxaloacetate [mitochondria]
   Genes: A0A2K3CVN0

93. Dicarboxylate/tricarboxylate carrier (oaa:cit), mitochondrial (reversible) (OAACITtm_REV)
   Citrate [cytosol] + Oxaloacetate [mitochondria] => Citrate [mitochondria] + Oxaloacetate [cytosol]
   Genes: A0A2K3CVN0

94. Dicarboxylate/tricarboxylate carrier (cit:icit), mitochondrial (reversible) (CITICITtm_REV)
   Citrate [mitochondria] + Isocitrate [cytosol] => Citrate [cytosol] + Isocitrate [mitochondria]
   Genes: A0A2K3CVN0

95. Dicarboxylate/tricarboxylate carrier (mal:icit), mitochondrial (MALICITtm)
   Isocitrate [mitochondria] + L-Malate [cytosol] => Isocitrate [cytosol] + L-Malate [mitochondria]
   Genes: A0A2K3CVN0

96. Dicarboxylate/tricarboxylate carrier (mal:icit), mitochondrial (reversible) (MALICITtm_REV)
   Isocitrate [cytosol] + L-Malate [mitochondria] => Isocitrate [mitochondria] + L-Malate [cytosol]
   Genes: A0A2K3CVN0

97. Dicarboxylate/tricarboxylate carrier (oaa:icit), mitochondrial (OAAICITtm)
   Isocitrate [mitochondria] + Oxaloacetate [cytosol] => Isocitrate [cytosol] + Oxaloacetate [mitochondria]
   Genes: A0A2K3CVN0

98. Dicarboxylate/tricarboxylate carrier (oaa:icit), mitochondrial (reversible) (OAAICITtm_REV)
   Isocitrate [cytosol] + Oxaloacetate [mitochondria] => Isocitrate [mitochondria] + Oxaloacetate [cytosol]
   Genes: A0A2K3CVN0

99. Dicarboxylate/tricarboxylate carrier (mal:oaa), mitochondrial (MALOAAtm)
   L-Malate [mitochondria] + Oxaloacetate [cytosol] => L-Malate [cytosol] + Oxaloacetate [mitochondria]
   Genes: A0A2K3CVN0

100. dicarboxylate transport, mitochondrial (DICtm)
   L-Malate [cytosol] + Succinate [mitochondria] => L-Malate [mitochondria] + Succinate [cytosol]

101. dicarboxylate transport, mitochondrial (reversible) (DICtm_REV)
   L-Malate [mitochondria] + Succinate [cytosol] => L-Malate [cytosol] + Succinate [mitochondria]

102. L-malate transport to mitochondria by sodium-ion symport (MAL_na_tm)
   L-Malate [cytosol] + Sodium [cytosol] => L-Malate [mitochondria] + Sodium [mitochondria]

103. L-malate transport to mitochondria by sodium-ion symport (reversible) (MAL_na_tm_REV)
   L-Malate [mitochondria] + Sodium [mitochondria] => L-Malate [cytosol] + Sodium [cytosol]

104. Dicarboxylate/tricarboxylate carrier (mal:oaa), mitochondrial (reversible) (MALOAAtm_REV)
   L-Malate [cytosol] + Oxaloacetate [mitochondria] => L-Malate [mitochondria] + Oxaloacetate [cytosol]
   Genes: A0A2K3CVN0

105. Succinate/fumarate antiporter, mitochondrial (reversible) (SUCFUMtmr_REV)
   Fumarate [cytosol] + Succinate [mitochondria] => Fumarate [mitochondria] + Succinate [cytosol]
   Genes: A8HXK7

106. Succinate/fumarate antiporter, mitochondrial (SUCFUMtmr)
   Fumarate [mitochondria] + Succinate [cytosol] => Fumarate [cytosol] + Succinate [mitochondria]
   Genes: A8HXK7

107. beta-alanine transport, mitochondria (ALABtm)
   beta-Alanine [cytosol] => beta-Alanine [mitochondria]

108. beta-alanine transport, mitochondria (reversible) (ALABtm_REV)
   beta-Alanine [mitochondria] => beta-Alanine [cytosol]

109. Neutral amino acid transporter (ala-L), mitochondrial (ALANA1tm)
   L-Alanine [cytosol] + Sodium [cytosol] => L-Alanine [mitochondria] + Sodium [mitochondria]
   Genes: A0A2K3E353

110. Neutral amino acid transporter (ala-L), mitochondrial (reversible) (ALANA1tm_REV)
   L-Alanine [mitochondria] + Sodium [mitochondria] => L-Alanine [cytosol] + Sodium [cytosol]
   Genes: A0A2K3E353

111. Amino acid transporter (ala-L), mitochondrial (ALAtm)
   L-Alanine [cytosol] + H+ [cytosol] => L-Alanine [mitochondria] + H+ [mitochondria]
   Genes: A0A2K3E7E3 or A0A2K3E7D3 or A0A2K3DJT0

112. Amino acid transporter (ala-L), mitochondrial (reversible) (ALAtm_REV)
   L-Alanine [mitochondria] + H+ [mitochondria] => L-Alanine [cytosol] + H+ [cytosol]
   Genes: A0A2K3E7E3 or A0A2K3E7D3 or A0A2K3DJT0

113. Allantoin permease, mitochondrial (ALLTNtm)
   Allantoin [cytosol] + H+ [cytosol] => Allantoin [mitochondria] + 2 H+ [mitochondria]
   Genes: A0A2K3DE14

114. Allantoin permease, mitochondrial (reversible) (ALLTNtm_REV)
   Allantoin [mitochondria] + 2 H+ [mitochondria] => Allantoin [cytosol] + H+ [cytosol]
   Genes: A0A2K3DE14

115. allantoate transport via diffusion, mitochondria (ALLTTtm)
   Allantoate [cytosol] => Allantoate [mitochondria]

116. allantoate transport via diffusion, mitochondria (reversible) (ALLTTtm_REV)
   Allantoate [mitochondria] => Allantoate [cytosol]

117. S-Adenosylmethioninamine transport via diffusion, mitochondria (AMETAMtm)
   S-Adenosylmethioninamine [cytosol] => S-Adenosylmethioninamine [mitochondria]

118. S-Adenosylmethioninamine transport via diffusion, mitochondria (reversible) (AMETAMtm_REV)
   S-Adenosylmethioninamine [mitochondria] => S-Adenosylmethioninamine [cytosol]

119. S-Adenosyl-L-methionine reversible transport, mitochondrial (AMETt2m)
   S-Adenosyl-L-homocysteine [cytosol] + S-Adenosyl-L-methionine [mitochondria] => S-Adenosyl-L-homocysteine [mitochondria] + S-Adenosyl-L-methionine [cytosol]
   Genes: A0A2K3DQ02

120. S-Adenosyl-L-methionine reversible transport, mitochondrial (reversible) (AMETt2m_REV)
   S-Adenosyl-L-homocysteine [mitochondria] + S-Adenosyl-L-methionine [cytosol] => S-Adenosyl-L-homocysteine [cytosol] + S-Adenosyl-L-methionine [mitochondria]
   Genes: A0A2K3DQ02